One subsystem of Path2Models BMID000000140512, a genome-scale metabolic model of Natrialba magadii (strain ATCC 43099 / DSM 3394 / NCIMB 2190 / MS3): 1 reaction and 8 genes.
The model assigns no subsystems; reactions are grouped by the KEGG pathway of their KEGG reaction, so a group may be only a fragment of its pathway. Arrows are two-way because the pipeline did not curate directions.

1. (S)-3-hydroxyacyl-CoA:NAD+ oxidoreductase, EC 1.1.1.157, 1.1.1.35
   H(+) + NADH(2-) + 3-oxoadipyl-CoA(5-) <=> 3-hydroxyadipyl-CoA + NAD(+)  (intracellular)
   Genes: NMAG_RS03875 [Nmag_0816] or NMAG_RS13970 [Nmag_2898] or NMAG_RS18890 [Nmag_3920] or NMAG_RS19360 [Nmag_4022] or MetaCyc_GJAP_3976_MONOMER or MetaCyc_GJAP_1051_MONOMER or MetaCyc_GJAP_3154_MONOMER or MetaCyc_GJAP_3463_MONOMER
   KEGG R06941

Genes: NMAG_RS03875, NMAG_RS13970, NMAG_RS18890, NMAG_RS19360, MetaCyc_GJAP_3976_MONOMER, MetaCyc_GJAP_1051_MONOMER, MetaCyc_GJAP_3154_MONOMER, MetaCyc_GJAP_3463_MONOMER

Subsystem: Caprolactam degradation